Pathway: Biosynthesis of secondary metabolites - Streptomyces argyrophylli (part 2 of 3)
KEGG pathway sarg01110
Organism: Streptomyces argyrophylli (Prokaryotes > Bacteria > Actinomycetota > Streptomyces)
Genes are placed on KEGG's reference pathway by orthology. The organism may not use every step.

Further reactions:
  3,5,7,9,11,13,15-Heptaoxo-hexadecanoyl-[acp] <=> 7,9,12-Octaketide intermediate 1 (R09259). Catalysed by minimal PKS ketosynthase (KS/KS alpha): HKX69_34105; minimal PKS chain-length factor (CLF/KS beta): HKX69_34110; minimal PKS acyl carrier protein: HKX69_34115.
  7,9,12-Octaketide intermediate 1 <=> 7,9,12-Octaketide intermediate 2. 7,9,12-Octaketide intermediate 1 + NADPH + H+ <=> 7,9,12-Octaketide intermediate 2 + NADP+ (R09262, EC 1.1.1.-). Catalysed by ketoreductase: fabG (HKX69_34120).
  Malonamoyl-[acyl-carrier protein] + Malonyl-CoA <=> 18-Carbamoyl-3,5,7,9,11,13,15,17-octaoxooctadecanoyl-[acp]. Malonamoyl-[acyl-carrier protein] + 8 Malonyl-CoA <=> 18-Carbamoyl-3,5,7,9,11,13,15,17-octaoxooctadecanoyl-[acp] + 8 CO2 + 8 CoA (R11516, EC 2.3.1.260). Catalysed by minimal PKS ketosynthase (KS/KS alpha): HKX69_34105; minimal PKS chain-length factor (CLF/KS beta): HKX69_34110; minimal PKS acyl carrier protein: HKX69_34115.
  18-Carbamoyl-3,5,7,9,11,13,15,17-octaoxooctadecanoyl-[acp] <=> C-9 Reduced nonaketamide. 18-Carbamoyl-3,5,7,9,11,13,15,17-octaoxooctadecanoyl-[acp] + NADPH + H+ <=> C-9 Reduced nonaketamide + NADP+ (R06642, EC 1.1.1.-). Catalysed by ketoreductase: fabG.
  Malonyl-CoA <=> 3,5,7,9,11,13,15,17,19-Nonaoxo-eicosanoyl-[acp]. 10 Malonyl-CoA + Acyl-carrier protein <=> 3,5,7,9,11,13,15,17,19-Nonaoxo-eicosanoyl-[acp] + 10 CO2 + 10 CoA (R06643, EC 2.3.1.235, 2.3.1.-). Catalysed by minimal PKS ketosynthase (KS/KS alpha): HKX69_34105; minimal PKS chain-length factor (CLF/KS beta): HKX69_34110; minimal PKS acyl carrier protein: HKX69_34115.
  7,9,12-Decaketide intermediate 1 <=> 7,9,12-Decaketide intermediate 2. 7,9,12-Decaketide intermediate 1 + NADPH + H+ <=> 7,9,12-Decaketide intermediate 2 + NADP+ (R09263, EC 1.1.1.-). Catalysed by ketoreductase: fabG.
  3,5,7,9,11,13,15,17,19-Nonaoxo-eicosanoyl-[acp] <=> 7,12-Decaketide intermediate 1. 3,5,7,9,11,13,15,17,19-Nonaoxo-eicosanoyl-[acp] <=> 7,12-Decaketide intermediate 1 + H2O (R09268, EC 4.2.1.-). Catalysed by C7-C12 aromatase (ARO/CYC): HKX69_34125.
  3-Oxo-OPC8-CoA <=> OPC6-CoA. OPC6-CoA + Acetyl-CoA <=> CoA + 3-Oxo-OPC8-CoA (R07891, EC 2.3.1.16). Catalysed by acetyl-CoA acyltransferase: HKX69_07615, HKX69_29600.
  3-Oxo-OPC6-CoA <=> OPC4-CoA. OPC4-CoA + Acetyl-CoA <=> CoA + 3-Oxo-OPC6-CoA (R07895, EC 2.3.1.16). Catalysed by acetyl-CoA acyltransferase: HKX69_07615, HKX69_29600.
  3-Oxo-OPC4-CoA <=> (+)-7-Isojasmonic acid CoA. (+)-7-Isojasmonic acid CoA + Acetyl-CoA <=> CoA + 3-Oxo-OPC4-CoA (R07899, EC 2.3.1.16). Catalysed by acetyl-CoA acyltransferase: HKX69_07615, HKX69_29600.
  Acetyl-CoA <=> Acetoacetyl-CoA. 2 Acetyl-CoA <=> CoA + Acetoacetyl-CoA (R00238, EC 2.3.1.16, 2.3.1.9). Catalysed by acetyl-CoA C-acetyltransferase: HKX69_04655, HKX69_10770, HKX69_20445; acetyl-CoA acyltransferase: HKX69_07615, HKX69_29600.
  trans-Anhydromevalonate 5-phosphate <=> Isopentenyl phosphate. trans-Anhydromevalonate 5-phosphate <=> Isopentenyl phosphate + CO2 (R12895, EC 4.1.1.126). Catalysed by flavin prenyltransferase: HKX69_14675.
  Chorismate <=> 2-Amino-2-deoxyisochorismate. 2-Amino-2-deoxyisochorismate + L-Glutamate <=> Chorismate + L-Glutamine (R08956, EC 2.6.1.86). Catalysed by 2-amino-4-deoxychorismate synthase: HKX69_25340.
  (1R,6R)-6-Hydroxy-2-succinylcyclohexa-2,4-diene-1-carboxylate <=> 2-Succinylbenzoate. 2-Succinylbenzoate + H2O <=> (1R,6R)-6-Hydroxy-2-succinylcyclohexa-2,4-diene-1-carboxylate (R04031, EC 4.2.1.113). Catalysed by o-succinylbenzoate synthase: menC (HKX69_21230).
  2-Phosphoglycolate <=> Glycolate. 2-Phosphoglycolate + H2O <=> Glycolate + Orthophosphate (R01334, EC 3.1.3.18). Catalysed by phosphoglycolate phosphatase: HKX69_19190.
  Glycolate + Oxygen <=> Glyoxylate + Hydrogen peroxide (R00475, EC 1.1.3.15). Catalysed by glycolate dehydrogenase FAD-linked subunit: HKX69_21255.
  Hydrogen peroxide <=> Oxygen. 2 Hydrogen peroxide <=> Oxygen + 2 H2O (R00009, EC 1.11.1.6). Catalysed by catalase: HKX69_02050, HKX69_03305, HKX69_06830, HKX69_11620.
  Glycine <=> L-Serine. 5,10-Methylenetetrahydrofolate + Glycine + H2O <=> Tetrahydrofolate + L-Serine (R00945, EC 2.1.2.1). Catalysed by glycine hydroxymethyltransferase: HKX69_10360, HKX69_10940, HKX69_13235.
  Glycine <=> Ammonia. Glycine + Tetrahydrofolate + NAD+ <=> 5,10-Methylenetetrahydrofolate + Ammonia + CO2 + NADH + H+ (R01221, EC 1.4.1.27). Catalysed by glycine cleavage system P protein (glycine dehydrogenase): gcvP (HKX69_29365); dihydrolipoyl dehydrogenase: lpdA (HKX69_07305), lpdA (HKX69_25045); glycine cleavage system T protein (aminomethyltransferase): gcvT (HKX69_10350); glycine cleavage system H protein: gcvH (HKX69_10355).
  Demethylmenaquinol <=> Menaquinol. Demethylmenaquinol + S-Adenosyl-L-methionine <=> Menaquinol + S-Adenosyl-L-homocysteine (R09736, EC 2.1.1.163). Catalysed by demethylmenaquinone methyltransferase / 2-methoxy-6-polyprenyl-1,4-benzoquinol methylase: HKX69_14540.
  4-Hydroxybenzoate + all-trans-Polyprenyl diphosphate <=> 4-Hydroxy-3-polyprenylbenzoate. all-trans-Polyprenyl diphosphate + 4-Hydroxybenzoate <=> 4-Hydroxy-3-polyprenylbenzoate + Diphosphate (R05000, EC 2.5.1.39). Catalysed by 4-hydroxybenzoate polyprenyltransferase: HKX69_14680.
  4-Hydroxy-3-polyprenylbenzoate <=> 2-Polyprenylphenol. 2-Polyprenylphenol + CO2 <=> 4-Hydroxy-3-polyprenylbenzoate (R04985, EC 4.1.1.98). Catalysed by 4-hydroxy-3-polyprenylbenzoate decarboxylase: HKX69_14685; flavin prenyltransferase: HKX69_14675.
  2-Methoxy-6-all-trans-polyprenyl-1,4-benzoquinol <=> 5-Methoxy-2-methyl-3-(all-trans-polyprenyl)benzene-1,4-diol. S-Adenosyl-L-methionine + 2-Methoxy-6-all-trans-polyprenyl-1,4-benzoquinol <=> S-Adenosyl-L-homocysteine + 5-Methoxy-2-methyl-3-(all-trans-polyprenyl)benzene-1,4-diol (R09737, EC 2.1.1.201). Catalysed by demethylmenaquinone methyltransferase / 2-methoxy-6-polyprenyl-1,4-benzoquinol methylase: HKX69_14540.
  Pretetramid <=> 6-Methylpretetramide. S-Adenosyl-L-methionine + Pretetramid <=> S-Adenosyl-L-homocysteine + 6-Methylpretetramide (R09189, EC 2.1.1.-). Catalysed by C-methyltransferase: HKX69_17085, HKX69_24965.
  D-Fructose 6-phosphate <=> D-Mannose 6-phosphate. D-Mannose 6-phosphate <=> D-Fructose 6-phosphate (R00772, EC 5.3.1.8). Catalysed by mannose-6-phosphate isomerase: manA (HKX69_20745), HKX69_33090.
  D-Mannose 6-phosphate <=> D-Mannose 1-phosphate (R01818, EC 5.4.2.8). Catalysed by phosphomannomutase: HKX69_12885, HKX69_20730; mannose-1-phosphate guanylyltransferase / phosphomannomutase: HKX69_29315.
  D-Mannose 1-phosphate <=> GDP-mannose. GTP + D-Mannose 1-phosphate <=> Diphosphate + GDP-mannose (R00885, EC 2.7.7.13). Catalysed by mannose-1-phosphate guanylyltransferase: HKX69_20680; mannose-1-phosphate guanylyltransferase / phosphomannomutase: HKX69_29315.
  L-Galactose <=> L-Galactono-1,4-lactone. L-Galactose + NAD+ <=> L-Galactono-1,4-lactone + NADH + H+ (R07675, EC 1.1.1.122). Catalysed by D-threo-aldose 1-dehydrogenase: HKX69_01420, HKX69_03635.
  Anthranilate <=> Anthraniloyl-CoA. ATP + Anthranilate + CoA <=> AMP + Diphosphate + Anthraniloyl-CoA (R00982, EC 6.2.1.32). Catalysed by 2-aminobenzoate-CoA ligase: HKX69_07840.
  Anthraniloyl-CoA <=> 2-Methylquinolin-4-ol. Anthraniloyl-CoA + 2 Malonyl-CoA <=> 2-Methylquinolin-4-ol + 3 CO2 + 3 CoA (R12049, EC 2.3.1.-). Catalysed by acyl carrier protein: HKX69_08160, HKX69_13390, HKX69_13470, HKX69_24010, HKX69_33755.
  Indoleglycerol phosphate <=> Indole. Indoleglycerol phosphate <=> Indole + D-Glyceraldehyde 3-phosphate (R02340, EC 4.2.1.20). Catalysed by tryptophan synthase alpha chain: HKX69_25790; tryptophan synthase beta chain: trpB.
  L-Methionine <=> S-Adenosyl-L-methionine. Orthophosphate + Diphosphate + S-Adenosyl-L-methionine <=> ATP + L-Methionine + H2O (R00177, EC 2.5.1.6). Catalysed by S-adenosylmethionine synthetase: HKX69_28880, HKX69_34145.
  L-4-Hydroxyphenylglycine + L-Arginine + L-Serine <=> Nocardicin G. 5 ATP + 3 L-4-Hydroxyphenylglycine + L-Arginine + L-Serine + H2O <=> 5 AMP + 5 Diphosphate + Nocardicin G + L-4-Hydroxyphenylglycyl-L-arginine (R10880). Catalysed by MbtH protein: HKX69_02600, HKX69_08245, HKX69_13405.
  O-Phospho-L-serine <=> N-[(2S)-2-Amino-2-carboxyethyl]-L-glutamate. O-Phospho-L-serine + L-Glutamate <=> N-[(2S)-2-Amino-2-carboxyethyl]-L-glutamate + Orthophosphate (R11705, EC 2.5.1.140). Catalysed by N-(2-amino-2-carboxyethyl)-L-glutamate synthase: sbnA (HKX69_00655), sbnA (HKX69_07770), sbnA (HKX69_13420).
  gamma-L-Glutamyl-L-propargylglycine <=> L-gamma-Glutamyl-(3R)-L-beta-ethynylserine. gamma-L-Glutamyl-L-propargylglycine + 2-Oxoglutarate + Oxygen <=> L-gamma-Glutamyl-(3R)-L-beta-ethynylserine + Succinate + CO2 (R12411, EC 1.14.11.-). Catalysed by L-gamma-glutamyl-L-propargylglycine hydroxylase: HKX69_08240.
  2-Hydroxy-5-methyl-1-naphthoate <=> 2,7-Dihydroxy-5-methyl-1-naphthoate. 2-Hydroxy-5-methyl-1-naphthoate + 2 Reduced ferredoxin + 2 H+ + Oxygen <=> 2,7-Dihydroxy-5-methyl-1-naphthoate + 2 Oxidized ferredoxin + H2O (R10796, EC 1.14.15.31). Catalysed by 2-hydroxy-5-methyl-1-naphthoate 7-hydroxylase: HKX69_02145, HKX69_31540.
  dTDP-glucose <=> dTDP-4-oxo-6-deoxy-D-glucose. dTDP-glucose <=> dTDP-4-oxo-6-deoxy-D-glucose + H2O (R06513, EC 4.2.1.46). Catalysed by dTDP-glucose 4,6-dehydratase: rfbB (HKX69_02570), HKX69_31710.
  dTDP-4-oxo-6-deoxy-D-glucose <=> dTDP-4-dehydro-beta-L-rhamnose (R06514, EC 5.1.3.13). Catalysed by dTDP-4-dehydrorhamnose 3,5-epimerase: HKX69_08100.
  delta-Carotene <=> alpha-Carotene (R06962, EC 5.5.1.19). Catalysed by lycopene beta-cyclase: HKX69_01125.
  Fe-coproporphyrin III <=> Heme. Fe-coproporphyrin III + 2 Hydrogen peroxide <=> Heme + 2 CO2 + 4 H2O (R11522, EC 1.3.98.5). Catalysed by hydrogen peroxide-dependent heme synthase: HKX69_07565.
  L-Arogenate <=> L-Phenylalanine. L-Arogenate <=> L-Phenylalanine + H2O + CO2 (R00691, EC 4.2.1.51). Catalysed by prephenate dehydratase: pheA.
  trans,trans-Farnesyl diphosphate <=> di-trans,poly-cis-Undecaprenyl diphosphate. trans,trans-Farnesyl diphosphate + 8 Isopentenyl diphosphate <=> di-trans,poly-cis-Undecaprenyl diphosphate + 8 Diphosphate (R06447, EC 2.5.1.31). Catalysed by undecaprenyl diphosphate synthase: uppS (HKX69_01865), HKX69_23485.
  trans,trans-Farnesyl diphosphate <=> (1E,4S,5E,7R)-Germacra-1(10),5-dien-11-ol. trans,trans-Farnesyl diphosphate + H2O <=> (1E,4S,5E,7R)-Germacra-1(10),5-dien-11-ol + Diphosphate (R07647, EC 4.2.3.22). Catalysed by germacradienol/geosmin synthase: HKX69_07350.
  (1E,4S,5E,7R)-Germacra-1(10),5-dien-11-ol <=> Geosmin. (1E,4S,5E,7R)-Germacra-1(10),5-dien-11-ol + H2O <=> Geosmin + Acetone (R09487, EC 4.1.99.16). Catalysed by germacradienol/geosmin synthase: HKX69_07350.
  trans,trans-Farnesyl diphosphate <=> (+)-epi-Isozizaene. trans,trans-Farnesyl diphosphate <=> (+)-epi-Isozizaene + Diphosphate (R07830, EC 4.2.3.37). Catalysed by epi-isozizaene synthase: HKX69_11540.
  Links (+)-epi-Isozizaene and (5S)-Albaflavenol. (+)-epi-Isozizaene + 2 Reduced [2Fe-2S] ferredoxin + 2 H+ + Oxygen <=> (5S)-Albaflavenol + 2 Oxidized [2Fe-2S] ferredoxin + H2O (R08851, EC 1.14.15.39). Catalysed by epi-isozizaene 5-monooxygenase / beta-farnesene synthase: HKX69_11535.
  Links (5S)-Albaflavenol and Albaflavenone. (5S)-Albaflavenol + 2 Reduced [2Fe-2S] ferredoxin + 2 H+ + Oxygen <=> Albaflavenone + 2 Oxidized [2Fe-2S] ferredoxin + 2 H2O (R08852, EC 1.14.15.39). Catalysed by epi-isozizaene 5-monooxygenase / beta-farnesene synthase: HKX69_11535.
  Links (+)-epi-Isozizaene and (5R)-Albaflavenol. (+)-epi-Isozizaene + 2 Reduced [2Fe-2S] ferredoxin + 2 H+ + Oxygen <=> (5R)-Albaflavenol + 2 Oxidized [2Fe-2S] ferredoxin + H2O (R08853, EC 1.14.15.39). Catalysed by epi-isozizaene 5-monooxygenase / beta-farnesene synthase: HKX69_11535.
  Links (5R)-Albaflavenol and Albaflavenone. (5R)-Albaflavenol + 2 Reduced [2Fe-2S] ferredoxin + 2 H+ + Oxygen <=> Albaflavenone + 2 Oxidized [2Fe-2S] ferredoxin + 2 H2O (R08854, EC 1.14.15.39). Catalysed by epi-isozizaene 5-monooxygenase / beta-farnesene synthase: HKX69_11535.
  trans,trans-Farnesyl diphosphate <=> beta-Farnesene. trans,trans-Farnesyl diphosphate <=> beta-Farnesene + Diphosphate (R08695, EC 4.2.3.47). Catalysed by epi-isozizaene 5-monooxygenase / beta-farnesene synthase: HKX69_11535.
  Acyl-carrier protein + Malonyl-CoA <=> Malonyl-[acyl-carrier protein]. Malonyl-CoA + Acyl-carrier protein <=> CoA + Malonyl-[acyl-carrier protein] (R01626, EC 2.3.1.39). Catalysed by [acyl-carrier-protein] S-malonyltransferase: HKX69_24020, HKX69_33265.
  Ultra-long-chain mono-unsaturated trans-2-enoyl-[acyl-carrier protein] <=> Ultra-long-chain mono-unsaturated acyl-[acyl-carrier protein]. Ultra-long-chain mono-unsaturated acyl-[acyl-carrier protein] + NAD+ <=> Ultra-long-chain mono-unsaturated trans-2-enoyl-[acyl-carrier protein] + NADH + H+ (R13269, EC 1.3.1.118). Catalysed by meromycolic acid enoyl-[acyl-carrier protein] reductase: fabI (HKX69_27040).
  Ultra-long-chain di-unsaturated trans-2-enoyl-[acyl-carrier protein] <=> Ultra-long-chain di-unsaturated acyl-[acyl-carrier protein]. Ultra-long-chain di-unsaturated acyl-[acyl-carrier protein] + NAD+ <=> Ultra-long-chain di-unsaturated trans-2-enoyl-[acyl-carrier protein] + NADH + H+ (R13273, EC 1.3.1.118). Catalysed by meromycolic acid enoyl-[acyl-carrier protein] reductase: fabI.
  Propanoyl-CoA + Malonyl-CoA <=> 3,5,7,9,11,13,15,17,19-Nonaoxo-henicosanoyl-[acp]. Propanoyl-CoA + 9 Malonyl-CoA + Acyl-carrier protein <=> 3,5,7,9,11,13,15,17,19-Nonaoxo-henicosanoyl-[acp] + 9 CO2 + 9 CoA (R06644, EC 2.3.1.-). Catalysed by minimal PKS ketosynthase (KS/KS alpha): HKX69_34105; minimal PKS chain-length factor (CLF/KS beta): HKX69_34110; minimal PKS acyl carrier protein: HKX69_34115.
  7,9,12-Decaketide intermediate 4 <=> 7,9,12-Decaketide intermediate 5. 7,9,12-Decaketide intermediate 4 + NADPH + H+ <=> 7,9,12-Decaketide intermediate 5 + NADP+ (R09264, EC 1.1.1.-). Catalysed by ketoreductase: fabG.
  Acetyl-CoA <=> Malonyl-CoA. ATP + Acetyl-CoA + HCO3- <=> ADP + Orthophosphate + Malonyl-CoA (R00742, EC 6.4.1.2). Catalysed by acetyl-CoA/propionyl-CoA/long-chain acyl-CoA carboxylase, biotin carboxylase, biotin carboxyl carrier protein: HKX69_12860.
  Acetaldehyde <=> Acetate. Acetaldehyde + NAD+ + H2O <=> Acetate + NADH + H+ (R00710, EC 1.2.1.3). Catalysed by aldehyde dehydrogenase (NAD+): HKX69_12900, HKX69_15445, HKX69_27595.
  Acetate <=> Acetyl-CoA. ATP + Acetate + CoA <=> AMP + Diphosphate + Acetyl-CoA (R00235, EC 6.2.1.1). Catalysed by acetyl-CoA synthetase: HKX69_06860, acs (HKX69_15640), acsA (HKX69_33735).
  Propanoyl-CoA + Acetyl-CoA <=> 2-Methylacetoacetyl-CoA. Propanoyl-CoA + Acetyl-CoA <=> CoA + 2-Methylacetoacetyl-CoA (R00927, EC 2.3.1.16). Catalysed by acetyl-CoA acyltransferase: HKX69_07615, HKX69_29600.
  cis-beta-D-Glucosyl-2-hydroxycinnamate <=> cis-2-Hydroxycinnamate. cis-beta-D-Glucosyl-2-hydroxycinnamate + H2O <=> cis-2-Hydroxycinnamate + D-Glucose (R04998, EC 3.2.1.21). Catalysed by beta-glucosidase: HKX69_10005; beta-glucosidase: HKX69_03255, HKX69_05070, HKX69_21750, HKX69_21775, HKX69_23420.
  Acetaldehyde <=> Acetate. Acetaldehyde + NADP+ + H2O <=> Acetate + NADPH + H+ (R00711, EC 1.2.1.-). Catalysed by aldehyde dehydrogenase: HKX69_30410.
  Malonyl-CoA <=> Dodecanoyl-[acyl-carrier protein]. Malonyl-CoA + Acetyl-CoA <=> Dodecanoyl-[acyl-carrier protein] (R11671). Catalysed by 3-oxoacyl-[acyl-carrier protein] reductase: fabG (HKX69_13375), fabG (HKX69_17145), HKX69_17155, HKX69_26925, fabG (HKX69_27035), fabG (HKX69_29540), HKX69_29805, HKX69_33135, HKX69_34520; [acyl-carrier-protein] S-malonyltransferase: HKX69_24020, HKX69_33265.
  7,9,12-Decaketide intermediate 3 <=> UWM6 (R09340). Catalysed by cyclase: HKX69_34100.
  UWM6 <=> Rabelomycin (R09341). Catalysed by bifunctional hydroxylase/dehydrase: HKX69_34140.
  Rabelomycin <=> 11-Deoxylandomycinone (R09346). Catalysed by bifunctional oxygenase/reductase: HKX69_34130.
  L-Aspartate <=> Oxaloacetate. L-Aspartate + 2-Oxoglutarate <=> Oxaloacetate + L-Glutamate (R00355, EC 2.6.1.1). Catalysed by aspartate aminotransferase: HKX69_14165.
  Phosphoenolpyruvate + Glycerone <=> Pyruvate + Glycerone phosphate (R01012, EC 2.7.1.121). Catalysed by phosphoenolpyruvate---glycerone phosphotransferase subunit DhaK: dhaK (HKX69_31670).
  Glycerone phosphate <=> sn-Glycerol 1-phosphate. sn-Glycerol 1-phosphate + NAD+ <=> Glycerone phosphate + NADH + H+ (R05679, EC 1.1.1.261). Catalysed by glycerol-1-phosphate dehydrogenase [NAD(P)+]: HKX69_04560, HKX69_23050.
  Glycerone phosphate <=> sn-Glycerol 1-phosphate. sn-Glycerol 1-phosphate + NADP+ <=> Glycerone phosphate + NADPH + H+ (R05680, EC 1.1.1.261). Catalysed by glycerol-1-phosphate dehydrogenase [NAD(P)+]: HKX69_04560, HKX69_23050.
  Pyruvate <=> Phosphoenolpyruvate. ATP + Pyruvate <=> ADP + Phosphoenolpyruvate (R00200, EC 2.7.1.40). Catalysed by pyruvate kinase: pyk (HKX69_10670), pyk (HKX69_25900).
  Pyruvate <=> Acetyl-CoA. Pyruvate + CoA + NAD+ <=> Acetyl-CoA + CO2 + NADH + H+ (R00209, EC 1.2.1.104). Catalysed by pyruvate dehydrogenase E1 component subunit alpha: pdhA (HKX69_33740); pyruvate dehydrogenase E1 component subunit beta: HKX69_33745; pyruvate dehydrogenase E1 component: aceE (HKX69_24080), aceE (HKX69_25030); dihydrolipoyl dehydrogenase: lpdA; pyruvate dehydrogenase E2 component (dihydrolipoyllysine-residue acetyltransferase): sucB (HKX69_25040), HKX69_33750.
  Pyruvate <=> Acetyl-CoA. 2 Reduced ferredoxin + Acetyl-CoA + CO2 + 2 H+ <=> 2 Oxidized ferredoxin + Pyruvate + CoA (R01196, EC 1.2.7.11). Catalysed by 2-oxoglutarate/2-oxoacid ferredoxin oxidoreductase subunit alpha: HKX69_14355; 2-oxoglutarate/2-oxoacid ferredoxin oxidoreductase subunit beta: HKX69_14360.
  Oxaloacetate <=> Phosphoenolpyruvate. GTP + Oxaloacetate <=> GDP + Phosphoenolpyruvate + CO2 (R00431, EC 4.1.1.32). Catalysed by phosphoenolpyruvate carboxykinase (GTP): HKX69_12630.
  Oxaloacetate <=> Phosphoenolpyruvate. ITP + Oxaloacetate <=> IDP + Phosphoenolpyruvate + CO2 (R00726, EC 4.1.1.32). Catalysed by phosphoenolpyruvate carboxykinase (GTP): HKX69_12630.
  4-Coumarate <=> 4-Hydroxystyrene. 4-Coumarate <=> 4-Hydroxystyrene + CO2 (R02952, EC 4.1.1.102). Catalysed by flavin prenyltransferase: HKX69_14675.
  Sinapyl alcohol <=> Syringyl lignin (R03919, EC 1.11.1.21). Catalysed by catalase-peroxidase: katG (HKX69_01990).
  Dopamine <=> 3,4-Dihydroxyphenylacetaldehyde. Dopamine + H2O + Oxygen <=> 3,4-Dihydroxyphenylacetaldehyde + Ammonia + Hydrogen peroxide (R04300, EC 1.4.3.21). Catalysed by primary-amine oxidase: HKX69_07275.
  (S)-4-Hydroxymandelate <=> 4-Hydroxyphenylglyoxylate. (S)-4-Hydroxymandelate + Oxygen <=> 4-Hydroxyphenylglyoxylate + Hydrogen peroxide (R06633, EC 1.1.3.46). Catalysed by 4-hydroxymandelate oxidase: HKX69_01245.
  L-Tyrosine <=> 3,4-Dihydroxy-L-phenylalanine. L-Tyrosine + Oxygen <=> 3,4-Dihydroxy-L-phenylalanine + H2O (R00731, EC 1.14.18.1). Catalysed by tyrosinase: HKX69_22325, HKX69_32110.
  L-Tyrosine <=> 3-(4-Hydroxyphenyl)pyruvate. L-Tyrosine + 2-Oxoglutarate <=> 3-(4-Hydroxyphenyl)pyruvate + L-Glutamate (R00734, EC 2.6.1.1, 2.6.1.9). Catalysed by aspartate aminotransferase: HKX69_14165; histidinol-phosphate aminotransferase: HKX69_15865, hisC, HKX69_25695, HKX69_26770.
  Tyramine <=> Dopamine. Tyramine + Oxygen + NADH + H+ <=> Dopamine + NAD+ + H2O (R02383, EC 1.14.18.1). Catalysed by tyrosinase: HKX69_22325, HKX69_32110.
  Coniferyl alcohol <=> Guaiacyl lignin (R02596, EC 1.11.1.21). Catalysed by catalase-peroxidase: katG.
  4-Coumaryl alcohol <=> p-Hydroxyphenyl lignin (R04007, EC 1.11.1.21). Catalysed by catalase-peroxidase: katG.
  all-trans-Neurosporene <=> beta-Zeacarotene (R04801, EC 5.5.1.19). Catalysed by lycopene beta-cyclase: HKX69_01125.
  Isopentenyl diphosphate + Geranyl diphosphate <=> 2-cis,6-trans-Farnesyl diphosphate. Geranyl diphosphate + Isopentenyl diphosphate <=> 2-cis,6-trans-Farnesyl diphosphate + Diphosphate (R08528, EC 2.5.1.68). Catalysed by short-chain Z-isoprenyl diphosphate synthase: HKX69_12425.
  Dimethylallyl diphosphate <=> tRNA containing 6-isopentenyladenosine. Dimethylallyl diphosphate + tRNA adenine <=> Diphosphate + tRNA containing 6-isopentenyladenosine (R01122, EC 2.5.1.75). Catalysed by tRNA dimethylallyltransferase: miaA (HKX69_08735).
  Dimethylallyl diphosphate <=> 1-Hydroxy-2-methyl-2-butenyl 4-diphosphate. Dimethylallyl diphosphate + 2 Oxidized ferredoxin + H2O <=> 1-Hydroxy-2-methyl-2-butenyl 4-diphosphate + 2 Reduced ferredoxin + 2 H+ (R08210, EC 1.17.7.4). Catalysed by 4-hydroxy-3-methylbut-2-en-1-yl diphosphate reductase: HKX69_12290.
  Chorismate <=> 3-[(1-Carboxyvinyl)oxy]benzoate. Chorismate <=> 3-[(1-Carboxyvinyl)oxy]benzoate + H2O (R10666, EC 4.2.1.151). Catalysed by chorismate dehydratase: HKX69_14580.
  3-[(1-Carboxyvinyl)oxy]benzoate <=> 6-Amino-6-deoxyfutalosine. S-Adenosyl-L-methionine + 3-[(1-Carboxyvinyl)oxy]benzoate + H2O <=> 6-Amino-6-deoxyfutalosine + L-Methionine + HCO3- (R10667, EC 2.5.1.120). Catalysed by aminodeoxyfutalosine synthase: mqnE (HKX69_14665).
  Dehypoxanthine futalosine <=> Cyclic dehypoxanthine futalosine. Dehypoxanthine futalosine + S-Adenosyl-L-methionine <=> Cyclic dehypoxanthine futalosine + 5'-Deoxyadenosine + L-Methionine (R08588, EC 1.21.98.1). Catalysed by cyclic dehypoxanthinyl futalosine synthase: mqnC (HKX69_14570).
  Cyclic dehypoxanthine futalosine <=> 1,4-Dihydroxy-6-naphthoate. Cyclic dehypoxanthine futalosine <=> 1,4-Dihydroxy-6-naphthoate + Glycerone (R08589, EC 4.1.99.29). Catalysed by 5,8-dihydroxy-2-naphthoate synthase: HKX69_19210.
  Menaquinone <=> Menaquinol. Menaquinone + H+ + NADH <=> Menaquinol + NAD+ (R02964, EC 1.6.5.2). Catalysed by NAD(P)H dehydrogenase (quinone): wrbA (HKX69_00750), HKX69_09700, wrbA (HKX69_33905); NAD(P)H dehydrogenase (quinone): HKX69_14370, HKX69_22360.
  6-Amino-6-deoxyfutalosine <=> Futalosine. 6-Amino-6-deoxyfutalosine + H2O <=> Futalosine + Ammonia (R10695, EC 3.5.4.40). Catalysed by aminodeoxyfutalosine deaminase: HKX69_09335.
  Futalosine <=> Dehypoxanthine futalosine. Futalosine + H2O <=> Dehypoxanthine futalosine + Hypoxanthine (R08587, EC 3.2.2.26). Catalysed by futalosine hydrolase: HKX69_19215.
  2,3-Dihydroxybenzoate <=> Enterochelin. 6 ATP + 3 2,3-Dihydroxybenzoate + 3 L-Serine <=> Enterochelin + 6 AMP + 6 Diphosphate (R07644, EC 6.3.2.14). Catalysed by enterobactin synthetase component D / holo-[acyl-carrier protein] synthase: HKX69_04855.
  Phylloquinol <=> Phylloquinone. Phylloquinone + NADH + H+ <=> Phylloquinol + NAD+ (R03816, EC 1.6.5.2). Catalysed by NAD(P)H dehydrogenase (quinone): wrbA, HKX69_09700; NAD(P)H dehydrogenase (quinone): HKX69_14370, HKX69_22360.
  L-Valine <=> 3-Methyl-2-oxobutanoic acid. L-Valine + Pyruvate <=> 3-Methyl-2-oxobutanoic acid + L-Alanine (R01215, EC 2.6.1.66). Catalysed by alanine-synthesizing transaminase: HKX69_06735, HKX69_12600.
  L-Valine <=> 3-Methyl-2-oxobutanoic acid. L-Valine + H2O + NAD+ <=> 3-Methyl-2-oxobutanoic acid + Ammonia + NADH + H+ (R01434, EC 1.4.1.23). Catalysed by valine dehydrogenase (NAD+): HKX69_18220.
  2-Oxoglutarate <=> Succinyl-CoA. 2 Reduced ferredoxin + Succinyl-CoA + CO2 + 2 H+ <=> 2 Oxidized ferredoxin + 2-Oxoglutarate + CoA (R01197, EC 1.2.7.11, 1.2.7.3). Catalysed by 2-oxoglutarate/2-oxoacid ferredoxin oxidoreductase subunit alpha: HKX69_14355; 2-oxoglutarate/2-oxoacid ferredoxin oxidoreductase subunit beta: HKX69_14360.
  2-Oxoglutarate <=> Succinyl-CoA. 2-Oxoglutarate + CoA + NAD+ <=> Succinyl-CoA + CO2 + NADH + H+ (R08549, EC 1.2.1.105). Catalysed by dihydrolipoyl dehydrogenase: lpdA; multifunctional 2-oxoglutarate metabolism enzyme: HKX69_11265.
  L-Glutamate <=> 2-Oxoglutarate. 2 L-Glutamate + NADP+ <=> L-Glutamine + 2-Oxoglutarate + NADPH + H+ (R00114, EC 1.4.1.13). Catalysed by glutamate synthase (NADPH) large chain: gltB (HKX69_25845); glutamate synthase (NADPH) small chain: HKX69_25850, HKX69_26125.
  L-Glutamate <=> L-Glutamyl 5-phosphate. ATP + L-Glutamate <=> ADP + L-Glutamyl 5-phosphate (R00239, EC 2.7.2.11). Catalysed by glutamate 5-kinase: HKX69_23095.
  L-Glutamate <=> N-Acetyl-L-glutamate. Acetyl-CoA + L-Glutamate <=> CoA + N-Acetyl-L-glutamate (R00259, EC 2.3.1.1). Catalysed by amino-acid N-acetyltransferase: HKX69_15235; glutamate N-acetyltransferase / amino-acid N-acetyltransferase: argJ (HKX69_28300).
  N-Acetyl-L-glutamate <=> N-Acetyl-L-glutamate 5-phosphate. ATP + N-Acetyl-L-glutamate <=> ADP + N-Acetyl-L-glutamate 5-phosphate (R02649, EC 2.7.2.8). Catalysed by acetylglutamate kinase: argB (HKX69_28305).
  L-Glutamate + L-Aspartate 4-semialdehyde <=> 2-Oxoglutarate + L-2,4-Diaminobutanoate (R06977, EC 2.6.1.76). Catalysed by diaminobutyrate-2-oxoglutarate transaminase: HKX69_08690, ectB (HKX69_26730).
  Links L-2,4-Diaminobutanoate and 1,3-Diaminopropane. L-2,4-Diaminobutanoate <=> 1,3-Diaminopropane + CO2 (R07650, EC 4.1.1.86). Catalysed by L-2,4-diaminobutyrate decarboxylase: HKX69_25885.
  Uroporphyrinogen I <=> Coproporphyrinogen I. Uroporphyrinogen I <=> Coproporphyrinogen I + 4 CO2 (R04972, EC 4.1.1.37). Catalysed by uroporphyrinogen decarboxylase: hemE.
  Coproporphyrinogen III <=> Coproporphyrin III. Coproporphyrinogen III + 3 Oxygen <=> Coproporphyrin III + 3 Hydrogen peroxide (R04178, EC 1.3.3.15). Catalysed by protoporphyrinogen/coproporphyrinogen III oxidase: hemG.
  Protoporphyrin <=> Magnesium protoporphyrin. ATP + Protoporphyrin + Magnesium cation + H2O <=> ADP + Orthophosphate + Magnesium protoporphyrin + 2 H+ (R03877, EC 6.6.1.1). Catalysed by magnesium chelatase subunit D: HKX69_26820.
  Heme <=> Heme O. Heme + H2O + trans,trans-Farnesyl diphosphate <=> Heme O + Diphosphate (R07411, EC 2.5.1.141). Catalysed by heme o synthase: HKX69_26420.
  Heme O <=> Heme A. Heme O + H2O + 2 Acceptor <=> Heme A + 2 Reduced acceptor (R07412, EC 1.17.99.9). Catalysed by heme a synthase: HKX69_26440.
  3-Phospho-D-glycerate <=> 3-Phospho-D-glyceroyl phosphate. ATP + 3-Phospho-D-glycerate <=> ADP + 3-Phospho-D-glyceroyl phosphate (R01512, EC 2.7.2.3). Catalysed by phosphoglycerate kinase: HKX69_26315.
  3-Phospho-D-glycerate <=> 3-Phosphonooxypyruvate. 3-Phospho-D-glycerate + NAD+ <=> 3-Phosphonooxypyruvate + NADH + H+ (R01513, EC 1.1.1.95). Catalysed by D-3-phosphoglycerate dehydrogenase / 2-oxoglutarate reductase: HKX69_10105.
  L-Serine <=> Pyruvate. L-Serine <=> Pyruvate + Ammonia (R00220, EC 4.3.1.17, 4.3.1.19). Catalysed by L-serine dehydratase: HKX69_10365; threonine dehydratase: HKX69_12695, HKX69_32165.
  L-Serine <=> O-Phospho-L-serine. O-Phospho-L-serine + H2O <=> L-Serine + Orthophosphate (R00582, EC 3.1.3.3). Catalysed by phosphoserine phosphatase: serB (HKX69_27070).
  O-Phospho-L-serine <=> 3-Phosphonooxypyruvate. O-Phospho-L-serine + 2-Oxoglutarate <=> 3-Phosphonooxypyruvate + L-Glutamate (R04173, EC 2.6.1.52). Catalysed by phosphoserine aminotransferase: serC (HKX69_19345).
  L-Serine <=> L-Cysteine. L-Serine + Hydrogen sulfide <=> L-Cysteine + H2O (R00891, EC 4.2.1.22). Catalysed by cystathionine beta-synthase: HKX69_20455.
  L-Serine <=> L-Cystathionine. L-Serine + L-Homocysteine <=> L-Cystathionine + H2O (R01290, EC 4.2.1.22). Catalysed by cystathionine beta-synthase: HKX69_20455.
  L-Cystathionine <=> L-Cysteine. L-Cystathionine + H2O <=> L-Cysteine + Ammonia + 2-Oxobutanoate (R01001, EC 4.4.1.1). Catalysed by cystathionine gamma-lyase: HKX69_17585.
  L-Cystathionine <=> L-Homocysteine. L-Cystathionine + H2O <=> L-Homocysteine + Ammonia + Pyruvate (R01286, EC 4.4.1.13). Catalysed by cysteine-S-conjugate beta-lyase: HKX69_01495.
  L-Homocysteine <=> L-Methionine. 5-Methyltetrahydrofolate + L-Homocysteine <=> Tetrahydrofolate + L-Methionine (R00946, EC 2.1.1.13). Catalysed by 5-methyltetrahydrofolate--homocysteine methyltransferase: metH (HKX69_27905).
  2-(2'-Methylthio)ethylmalic acid <=> 3-(2'-Methylthio)ethylmalic acid (R08620, EC 4.2.1.170). Catalysed by 3-isopropylmalate/(R)-2-methylmalate dehydratase large subunit: leuC.
  2-Oxo-5-methylthiopentanoic acid <=> Homomethionine. 2-Oxo-5-methylthiopentanoic acid + L-Amino acid <=> Homomethionine + 2-Oxo acid (R08622, EC 2.6.1.-). Catalysed by branched-chain amino acid aminotransferase: HKX69_10060, HKX69_28535.
  L-Homocysteine <=> L-Methionine. S-Methyl-L-methionine + L-Homocysteine <=> 2 L-Methionine (R11063, EC 2.1.1.10). Catalysed by homocysteine S-methyltransferase: mmuM (HKX69_07060).
  D-Glycerate <=> 2-Phospho-D-glycerate. D-Glycerate + ATP <=> 2-Phospho-D-glycerate + ADP (R08572, EC 2.7.1.165). Catalysed by glycerate 2-kinase: HKX69_05585.
  2-Phospho-D-glycerate <=> Phosphoenolpyruvate. 2-Phospho-D-glycerate <=> Phosphoenolpyruvate + H2O (R00658, EC 4.2.1.11). Catalysed by enolase 1/2/3: eno (HKX69_20300).
  2-Phospho-D-glycerate <=> 3-Phospho-D-glycerate (R01518, EC 5.4.2.11). Catalysed by 2,3-bisphosphoglycerate-dependent phosphoglycerate mutase: HKX69_18840.
  Ammonia <=> L-Glutamine. L-Glutamine + H2O <=> L-Glutamate + Ammonia (R00256, EC 3.5.1.2, 6.3.5.5). Catalysed by glutaminase: HKX69_31520; carbamoyl-phosphate synthase large subunit: carB; carbamoyl-phosphate synthase small subunit: carA; phosphoribosylformylglycinamidine synthase subunit PurQ / glutaminase: purQ (HKX69_18180).
  Acarbose <=> Acarbose 7IV-phosphate. ATP + Acarbose <=> ADP + Acarbose 7IV-phosphate (R11184, EC 2.7.1.187). Catalysed by acarbose 7IV-phosphotransferase: HKX69_04635.
  L-Proline <=> (S)-1-Pyrroline-5-carboxylate. L-Proline + NAD+ <=> (S)-1-Pyrroline-5-carboxylate + NADH + H+ (R01248, EC 1.5.1.2). Catalysed by pyrroline-5-carboxylate reductase: proC (HKX69_15075).
  L-Proline <=> (S)-1-Pyrroline-5-carboxylate. L-Proline + NADP+ <=> (S)-1-Pyrroline-5-carboxylate + NADPH + H+ (R01251, EC 1.5.1.2). Catalysed by pyrroline-5-carboxylate reductase: proC.
  L-Proline <=> (S)-1-Pyrroline-5-carboxylate. L-Proline + Quinone <=> (S)-1-Pyrroline-5-carboxylate + Hydroquinone (R01253, EC 1.5.5.2). Catalysed by proline dehydrogenase: HKX69_10085.
  ATP + Glycerol <=> ADP + sn-Glycerol 3-phosphate (R00847, EC 2.7.1.30). Catalysed by glycerol kinase: glpK (HKX69_27890), glpK (HKX69_29250), glpK (HKX69_32450).
  Links sn-Glycerol 3-phosphate and Glycerol. sn-Glycerol 3-phosphate + H2O <=> Glycerol + Orthophosphate (R00841, EC 3.1.3.21). Catalysed by glycerol-1-phosphatase: HKX69_27180.
  Links D-Glyceraldehyde and D-Glycerate. D-Glyceraldehyde + NAD+ + H2O <=> D-Glycerate + NADH + H+ (R01752, EC 1.2.1.3). Catalysed by aldehyde dehydrogenase (NAD+): HKX69_12900, HKX69_15445, HKX69_27595.
  CDP-diacylglycerol <=> Phosphatidylserine. CDP-diacylglycerol + L-Serine <=> CMP + Phosphatidylserine (R01800, EC 2.7.8.8). Catalysed by CDP-diacylglycerol---serine O-phosphatidyltransferase: pssA (HKX69_05580).
  Phosphatidylserine <=> Phosphatidylethanolamine. Phosphatidylserine <=> Phosphatidylethanolamine + CO2 (R02055, EC 4.1.1.65). Catalysed by phosphatidylserine decarboxylase: HKX69_05575.
  Phosphatidate <=> CDP-diacylglycerol. CTP + Phosphatidate <=> Diphosphate + CDP-diacylglycerol (R01799, EC 2.7.7.41). Catalysed by phosphatidate cytidylyltransferase: HKX69_09475.
  Phosphatidate <=> 1-Acyl-sn-glycerol 3-phosphate. Phosphatidate + CoA <=> 1-Acyl-sn-glycerol 3-phosphate + Acyl-CoA (R02241, EC 2.3.1.51). Catalysed by 1-acyl-sn-glycerol-3-phosphate acyltransferase: HKX69_25320, HKX69_27330, HKX69_28410, HKX69_30210.
  Phosphatidylcholine <=> 1,2-Diacyl-sn-glycerol. Phosphatidylcholine + H2O <=> 1,2-Diacyl-sn-glycerol + Choline phosphate (R01312, EC 3.1.4.3). Catalysed by phospholipase C: HKX69_04800, HKX69_29745.
  Links Triacylglycerol and 1,2-Diacyl-sn-glycerol. Triacylglycerol + CoA <=> 1,2-Diacyl-sn-glycerol + Acyl-CoA (R02251, EC 2.3.1.20). Catalysed by wax synthase / diacylglycerol O-acyltransferase: HKX69_03695.
